Galactose metabolism in an organism or community that the file does not name
Subsystem of Model Exported from COBRA Toolbox (emilpaulitz/PCM), a genome-scale metabolic model of an organism or community that the file does not name. It holds 9 reactions and 9 genes.

reaction | equation | compartment | EC | gene rule | PMID
ITP:D-tagatose 6-phosphate 1-phosphotransferase | ITP + D-Tagatose 6-phosphate -> IDP + D-Tagatose 1,6-bisphosphate | chloroplast | 2.7.1.11 | lcl_JAAGAX010000002.1_prot_KAF2322138.1_176 | -
sucrose glucohydrolase | H2O, water + Sucrose -> Glucose + D-Fructose | chloroplast | 3.2.1.10, 3.2.1.20, 3.2.1.26, 3.2.1.48 | GH714_007712 or GH714_026402 | -
1-alpha-D-galactosyl-myo-inositol:raffinose galactosyltransferase | Raffinose + alpha-D-Galactosyl-(1->3)-1D-myo-inositol -> myo-Inositol + Stachyose | chloroplast | 2.4.1.67 | unknown gene | -
ATP:D-tagatose-6-phosphate 1-phosphotransferase | Adenosine 5-triphosphate + H+, proton + D-Tagatose 6-phosphate -> Adenosine 5-diphosphate + D-Tagatose 1,6-bisphosphate | chloroplast | 2.7.1.11 | lcl_JAAGAX010000002.1_prot_KAF2322138.1_176 | -
ATP:alpha-D-galactose 1-phosphotransferase | Adenosine 5-triphosphate + H+, proton + alpha-D-Galactose <-> Adenosine 5-diphosphate + alpha-D-Galactose 1-phosphate | chloroplast | 2.7.1.6 | Potri.008G102800 or Potri.010G148100 | -
UDP-glucose:alpha-D-galactose-1-phosphate uridylyltransferase | UDP-Glucose + alpha-D-Galactose 1-phosphate <-> UDP-alpha-D-galactose + 2 H+, proton + Glucose 1-phosphate | chloroplast | 2.7.7.12 | - | -
UTP:alpha-D-galactose-1-phosphate uridylyltransferase | Uridine triphosphate + alpha-D-Galactose 1-phosphate <-> Diphosphate, Pyrophosphate + UDP-alpha-D-galactose + H+, proton | chloroplast | 2.7.7.10, 2.7.7.64 | Potri.002G077400 or Potri.005G183200 or Potri.019G034400 or Potri.006G233200 | -
CTP:D-tagatose 6-phosphate 1-phosphotransferase | Cytidine triphosphate + H+, proton + D-Tagatose 6-phosphate -> CDP + D-Tagatose 1,6-bisphosphate | chloroplast | 2.7.1.11 | lcl_JAAGAX010000002.1_prot_KAF2322138.1_176 | -
UTP:D-tagatose 6-phosphate 1-phosphotransferase | Uridine triphosphate + H+, proton + D-Tagatose 6-phosphate -> Uridine diphosphate + D-Tagatose 1,6-bisphosphate | chloroplast | 2.7.1.11 | lcl_JAAGAX010000002.1_prot_KAF2322138.1_176 | -